One subsystem of AGORA2 Enterococcus faecalis B1719, a genome-scale metabolic model of Enterococcus faecalis B1719, version 2.01: 11 reactions and 9 genes.

- D-Fructose 1-phosphate <=> Dihydroxyacetone phosphate + D-Glyceraldehyde in the cytosol. D-Fructose 1-Phosphate D-Glyceraldehyde-3-Phosphate-Lyase (EC 4.1.2.13), encoded by S9I_RS09745.
- L-Rhamnulose 1-phosphate <=> Dihydroxyacetone phosphate + (S)-lactaldehyde in the cytosol. Rhamnulose-1-phosphate aldolase (EC 4.1.2.19), encoded by S9I_RS06225.
- ATP + D-Mannose => ADP + H+ + D-Mannose 6-phosphate in the cytosol. Hexokinase (D-Mannose:ATP) (EC 2.7.1.1, 2.7.1.7), no gene assigned.
- D-Mannose 6-phosphate <=> D-Fructose 6-phosphate in the cytosol. Mannose-6-Phosphate Isomerase (EC 5.3.1.8), encoded by S9I_RS16130.
- D-Mannitol 1-phosphate + NAD+ <=> D-Fructose 6-phosphate + H+ + NADH in the cytosol. mannitol-1-phosphate 5-dehydrogenase (EC 1.1.1.17), encoded by S9I_RS06120.
- NAD+ + D-Sorbitol 6-phosphate <=> D-Fructose 6-phosphate + H+ + NADH in the cytosol. sorbitol-6-phosphate dehydrogenase (EC 1.1.1.140), encoded by S9I_RS04110.
- D-Mannose 1-phosphate <=> D-Mannose 6-phosphate in the cytosol. Phosphomannomutase (EC 5.4.2.8), encoded by S9I_RS15515.
- L-Rhamnose <=> L-Rhamnulose in the cytosol. L-rhamnose isomerase (EC 5.3.1.14), encoded by S9I_RS06220.
- ATP + L-Rhamnulose => ADP + H+ + L-Rhamnulose 1-phosphate in the cytosol. rhamnulokinase (EC 2.7.1.5), encoded by S9I_RS06215.
- D-glucose <=> D-Fructose in the cytosol. xylose isomerase (EC 5.3.1.5), encoded by S9I_RS06725.
- ATP + D-Fructose => ADP + D-Fructose 6-phosphate + H+ in the cytosol. Hexokinase (D-Fructose:ATP) (EC 2.7.1.1, 2.7.1.4), no gene assigned.

Genes: S9I_RS09745, S9I_RS06120, S9I_RS16130, S9I_RS15515, S9I_RS06220, S9I_RS06215, S9I_RS06225, S9I_RS04110, S9I_RS06725

Subsystem: Fructose and mannose metabolism